AGORA2 Streptococcus mitis SK1073: genome-scale metabolic model of Streptococcus mitis SK1073 (version 2.01)
AGORA2 reconstructs the metabolism of human-associated microbes: drafts from KBase/ModelSEED refined with the DEMETER pipeline (Heinken et al. 2023, PMID 36658342).

The model has 1232 reactions, 1223 metabolites and 854 genes. Metabolites by compartment: cytosol 1100, extracellular space 123.

Subsystems (reactions, genes):
- Glycerophospholipid metabolism: 135, 43
- Exchange/demand reaction: 135, 121
- Transport, extracellular: 125, 109
- Fatty acid synthesis: 84, 4
- Nucleotide interconversion: 57, 38
- Cell wall biosynthesis: 54, 36
- Glycolysis/gluconeogenesis: 28, 38
- Folate metabolism: 27, 29
- Valine, leucine, and isoleucine metabolism: 24, 16
- Methionine and cysteine metabolism: 24, 34
- Xenobiotics metabolism: 23, 17
- Pyrimidine synthesis: 22, 18
- Peptide metabolism: 19, 4
- Pyruvate metabolism: 18, 32
- Aminosugar metabolism: 18, 27
- Pentose phosphate pathway: 18, 22
- Arginine and proline metabolism: 16, 20
- Starch and sucrose metabolism: 16, 12
- Flavonoid, isoflavonoid, and polyphenol metabolism: 16, 12
- Tryptophan metabolism: 14, 17
- Galactose metabolism: 13, 23
- Ubiquinone and other terpenoid-quinone biosynthesis: 13, 0
- NAD metabolism: 13, 14
- Purine catabolism: 12, 15
- Phenylalanine metabolism: 12, 17
- Pyrimidine catabolism: 11, 16
- Pentose and glucuronate interconversions: 11, 14
- Purine synthesis: 11, 13
- Glycine, serine, alanine, and threonine metabolism: 11, 14
- Reactions with no subsystem: 11, 10
- CoA synthesis: 10, 12
- Fructose and mannose metabolism: 10, 19
- Lysine metabolism: 9, 12
- Thiamine metabolism: 9, 16
- Propanoate metabolism: 8, 13
- Alanine and aspartate metabolism: 8, 8
- Glutamate metabolism: 8, 12
- Miscellaneous: 8, 17
- Squalene and cholesterol synthesis: 7, 14
- Tyrosine metabolism: 6, 14
- Plant polysaccharide degradation: 6, 5
- Vitamin B12 metabolism: 6, 0
- Inositol phosphate metabolism: 6, 6
- Beta-alanine metabolism: 5, 8
- Vitamin B6 metabolism: 5, 7
- Sulfur metabolism: 5, 9
- Sphingolipid metabolism: 5, 5
- Glutathione metabolism: 5, 5
- N-glycan degradation: 5, 6
- Drug metabolism: 5, 3
- Vitamin B2 metabolism: 5, 10
- O-glycan degradation: 5, 2
- Terpenoid backbone biosynthesis: 5, 3
- Butanoate metabolism: 4, 8
- Nucleotide salvage pathway: 4, 7
- Cholesterol metabolism: 4, 3
- Citric acid cycle: 4, 4
- Urea cycle: 4, 4
- Vitamin A metabolism: 4, 7
- Zeatin biosynthesis: 3, 3
- Fatty acid oxidation: 3, 5
- Ascorbate and aldarate metabolism: 3, 4
- Bile acid metabolism: 3, 3
- Tetrahydrobiopterin metabolism: 3, 2
- Histidine metabolism: 3, 4
- Nucleotide sugar metabolism: 3, 6
- Taurine and hypotaurine metabolism: 3, 4
- Benzoate degradation: 2, 2
- Steroid metabolism: 2, 4
- Atrazine degradation: 2, 4
- C5-branched dibasic acid metabolism: 2, 4
- Heme synthesis: 2, 2
- Glyoxylate and dicarboxylate metabolism: 2, 3
- Geraniol degradation: 2, 4
- Lipopolysaccharide biosynthesis: 2, 3
- Histone phosphorylation: 2, 4
- Limonene and pinene degradation: 2, 2
- Unassigned: 2, 7
- ROS detoxification: 2, 4
- Others: 2, 6
- Carbon fixation pathways in prokaryotes: 1, 1
- Aminobenzoate degradation: 1, 1
- Biotin metabolism: 1, 4
- Toluene degradation: 1, 1
- tRNA Charging: 1, 1
- Glycosphingolipid metabolism: 1, 4
- Arachidonic acid metabolism: 1, 1
- Biosynthesis of siderophore group nonribosomal peptides: 1, 5
- Primary amine metabolism: 1, 1
- Cyanoamino acid metabolism: 1, 2
- Oxidative phosphorylation: 1, 2
- Lipoate metabolism: 1, 1
- Isoquinoline alkaloid biosynthesis: 1, 1
- Selenoamino acid metabolism: 1, 5
- CoA catabolism: 1, 1
- Bile acid synthesis: 1, 4